One subsystem of AGORA2 Streptococcus agalactiae GB00097, a genome-scale metabolic model of Streptococcus agalactiae GB00097, version 2.01: 20 reactions and 2 genes.

1. Chorismate pyruvate lyase, EC 4.1.3.40
   chorismate -> 4-hydroxybenzoate + Pyruvate  (cytosol)

2. Hydroxybenzoate octaprenyltransferase, EC 2.5.1.39
   4-hydroxybenzoate + all-trans-Octaprenyl diphosphate -> 3-Octaprenyl-4-hydroxybenzoate + Diphosphate  (cytosol)

3. Octaprenyl-hydroxybenzoate decarboxylase, EC 4.1.1.-
   3-Octaprenyl-4-hydroxybenzoate + H+ -> 2-Octaprenylphenol + CO2  (cytosol)

4. 2-Octaprenylphenol hydroxylase (anaerobic)
   2-Octaprenylphenol + 2 ATP + 3 H2O + NAD+ -> 2-Octaprenyl-6-hydroxyphenol + 2 ADP + 3 H+ + NADH + 2 phosphate  (cytosol)

5. 2-octaprenyl-6-hydroxyphenol methylase, EC 2.1.1.222, 2.1.1.64
   2-Octaprenyl-6-hydroxyphenol + S-Adenosyl-L-methionine -> 2-Octaprenyl-6-methoxyphenol + S-Adenosyl-L-homocysteine + H+  (cytosol)

6. 2-octaprenyl-6-methoxyphenol hydroxylase (anaerobic), EC 1.14.13.-
   2-Octaprenyl-6-methoxyphenol + 2 ATP + 3 H2O + NAD+ -> 2-Octaprenyl-6-methoxy-1,4-benzoquinol + 2 ADP + 3 H+ + NADH + 2 phosphate  (cytosol)

7. 2-Octaprenyl-6-methoxy-benzoquinol methylase, EC 2.1.1.201
   2-Octaprenyl-6-methoxy-1,4-benzoquinol + S-Adenosyl-L-methionine -> 2-Octaprenyl-3-methyl-6-methoxy- 1,4-benzoquinol + S-Adenosyl-L-homocysteine + H+  (cytosol)

8. 2-Octaprenyl-3-methyl-6-methoxy-1,4-benzoquinol hydroxylase (anaerobic), EC 1.14.13.-
   2-Octaprenyl-3-methyl-6-methoxy- 1,4-benzoquinol + 2 ATP + 3 H2O + NAD+ -> 2-Octaprenyl-3-methyl-5-hydroxy-6-methoxy-1,4-benzoquinol + 2 ADP + 3 H+ + NADH + 2 phosphate  (cytosol)

9. 3-Dimethylubiquinonol 3-methyltransferase, EC 2.1.1.64
   2-Octaprenyl-3-methyl-5-hydroxy-6-methoxy-1,4-benzoquinol + S-Adenosyl-L-methionine -> S-Adenosyl-L-homocysteine + H+ + Ubiquinol-8  (cytosol)

10. S-adenosylmethione:2-demthylmenaquinone methyltransferase (menaquinone 7), reversed, EC 2.1.1.163
   S-Adenosyl-L-homocysteine + H+ + Menaquinone 7 -> 2-Demethylmenaquinone 7 + S-Adenosyl-L-methionine  (cytosol)

11. 1,4-dihydroxy-2-naphthoate polyprenyltransferase, EC 2.5.1.74
   2-Demethylmenaquinone 7 + CO2 + NADH + Diphosphate -> 1,4-Dihydroxy-2-naphthoate + all-trans-Heptaprenyl diphosphate + NAD+  (cytosol)

12. 1,4-dihydroxy-2-naphthoate octaprenyltransferase (EC 2.5.1.74)
   1,4-Dihydroxy-2-naphthoate + Phytyl diphosphate <-> CO2 + Demethylphylloquinone + H+ + Diphosphate  (cytosol)
   Genes: QOR44_RS08485

13. 1,4-dihydroxy-2-naphthoate octaprenyltransferase
   1,4-Dihydroxy-2-naphthoate + all-trans-Octaprenyl diphosphate -> 2-Demethylmenaquinone 8 + CO2 + H+ + Diphosphate  (cytosol)
   Genes: 1154901.3.1313.peg

14. S-adenosylmethione:2-demthylmenaquinone methyltransferase (menaquinone 8)
   2-Demethylmenaquinone 8 + S-Adenosyl-L-methionine -> S-Adenosyl-L-homocysteine + H+ + Menaquinone 8  (cytosol)

15. 1,4-dihydroxy-2-naphthoate octaprenyltransferase, EC 2.5.1.74
   1,4-Dihydroxy-2-naphthoate + H+ + all-trans-Octaprenyl diphosphate -> 2-Demethylmenaquinol 8 + CO2 + Diphosphate  (cytosol)
   Genes: QOR44_RS08485

16. 2 succinyl 6 hydroxy 2 4 cyclohexadiene 1 carboxylate synthase, EC 4.2.99.20, 2.2.1.9
   2-Oxoglutarate + H+ + Isochorismate <-> 2-Succinyl-6-hydroxy-2,4-cyclohexadiene-1-carboxylate + CO2 + Pyruvate  (cytosol)

17. O-succinylbenzoate-CoA synthase, EC 4.2.1.-
   2-Succinyl-6-hydroxy-2,4-cyclohexadiene-1-carboxylate -> H2O + o-Succinylbenzoate  (cytosol)

18. o-succinylbenzoate-CoA ligase, EC 6.2.1.26
   ATP + CoA + o-Succinylbenzoate -> AMP + Diphosphate + O-Succinylbenzoyl-CoA  (cytosol)

19. naphthoate synthase, EC 4.1.3.36
   O-Succinylbenzoyl-CoA -> CoA + 1,4-Dihydroxy-2-naphthoate  (cytosol)

20. isochorismate synthase, EC 5.4.99.6
   chorismate <-> Isochorismate  (cytosol)

Subsystem: Ubiquinone and other terpenoid-quinone biosynthesis